A KEGG organism pathway
Organism: Microbulbifer sp. GL-2 (Prokaryotes > Bacteria > other Gammaproteobacteria > Microbulbifer) (part 2 of 8)
Genes are placed on KEGG's reference pathway by orthology. The organism may not use every step.

Reaction sequence 6:
- Alternative to steps 2-3: (S)-2-Acetolactate => (R)-2,3-Dihydroxy-3-methylbutanoate. (R)-2,3-Dihydroxy-3-methylbutanoate + NADP+ <=> (S)-2-Acetolactate + NADPH + H+ (R04439, EC 1.1.1.86). Catalysed by ketol-acid reductoisomerase: ilvC.
(4) (R)-2,3-Dihydroxy-3-methylbutanoate <=> 3-Methyl-2-oxobutanoic acid. (R)-2,3-Dihydroxy-3-methylbutanoate <=> 3-Methyl-2-oxobutanoic acid + H2O (R04441, EC 4.2.1.9). Catalysed by dihydroxy-acid dehydratase: ilvD (GL2_17640).
(5) 3-Methyl-2-oxobutanoic acid <=> L-Valine. L-Valine + 2-Oxoglutarate <=> 3-Methyl-2-oxobutanoic acid + L-Glutamate (R01214, EC 2.6.1.42). Catalysed by branched-chain amino acid aminotransferase: ilvE_1 (GL2_06940), ilvE_2 (GL2_17720).
(6) New starting compound: 2-Oxobutanoate <=> (S)-2-Aceto-2-hydroxybutanoate. Pyruvate + 2-Oxobutanoate <=> (S)-2-Aceto-2-hydroxybutanoate + CO2 (R08648, EC 2.2.1.6). Catalysed by acetolactate synthase I/II/III large subunit: ilvB, GL2_27850, GL2_36930; acetolactate synthase I/III small subunit: ilvH.
(7) (S)-2-Aceto-2-hydroxybutanoate <=> (R)-3-Hydroxy-3-methyl-2-oxopentanoate (R05069, EC 1.1.1.86). Catalysed by ketol-acid reductoisomerase: ilvC.
(8) (R)-3-Hydroxy-3-methyl-2-oxopentanoate => (R)-2,3-Dihydroxy-3-methylpentanoate. (R)-2,3-Dihydroxy-3-methylpentanoate + NADP+ <=> (R)-3-Hydroxy-3-methyl-2-oxopentanoate + NADPH + H+ (R05068, EC 1.1.1.86). Catalysed by ketol-acid reductoisomerase: ilvC.
(9) (R)-2,3-Dihydroxy-3-methylpentanoate <=> (S)-3-Methyl-2-oxopentanoic acid. (R)-2,3-Dihydroxy-3-methylpentanoate <=> (S)-3-Methyl-2-oxopentanoic acid + H2O (R05070, EC 4.2.1.9). Catalysed by dihydroxy-acid dehydratase: ilvD.
(10) (S)-3-Methyl-2-oxopentanoic acid <=> L-Isoleucine. L-Isoleucine + 2-Oxoglutarate <=> (S)-3-Methyl-2-oxopentanoic acid + L-Glutamate (R02199, EC 2.6.1.42). Catalysed by branched-chain amino acid aminotransferase: ilvE_1, ilvE_2.

Reaction sequence 7:
(1) 5-Phospho-alpha-D-ribose 1-diphosphate + L-Glutamine <=> 5-Phosphoribosylamine. 5-Phosphoribosylamine + Diphosphate + L-Glutamate <=> L-Glutamine + 5-Phospho-alpha-D-ribose 1-diphosphate + H2O (R01072, EC 2.4.2.14). Catalysed by amidophosphoribosyltransferase: purF (GL2_27450).
(2) 5-Phosphoribosylamine <=> 5'-Phosphoribosylglycinamide. ATP + 5-Phosphoribosylamine + Glycine <=> ADP + Orthophosphate + 5'-Phosphoribosylglycinamide (R04144, EC 6.3.4.13). Catalysed by phosphoribosylamine---glycine ligase: purD (GL2_09200).
(3) 5'-Phosphoribosylglycinamide <=> 5'-Phosphoribosyl-N-formylglycinamide. 10-Formyltetrahydrofolate + 5'-Phosphoribosylglycinamide <=> Tetrahydrofolate + 5'-Phosphoribosyl-N-formylglycinamide (R04325, EC 2.1.2.2). Catalysed by phosphoribosylglycinamide formyltransferase 1: purN (GL2_26320).
(4) 5'-Phosphoribosyl-N-formylglycinamide <=> 2-(Formamido)-N1-(5'-phosphoribosyl)acetamidine. ATP + 5'-Phosphoribosyl-N-formylglycinamide + L-Glutamine + H2O <=> ADP + Orthophosphate + 2-(Formamido)-N1-(5'-phosphoribosyl)acetamidine + L-Glutamate (R04463, EC 6.3.5.3). Catalysed by phosphoribosylformylglycinamidine synthase: purL (GL2_24510).
(5) 2-(Formamido)-N1-(5'-phosphoribosyl)acetamidine <=> Aminoimidazole ribotide. ATP + 2-(Formamido)-N1-(5'-phosphoribosyl)acetamidine <=> ADP + Orthophosphate + Aminoimidazole ribotide (R04208, EC 6.3.3.1). Catalysed by phosphoribosylformylglycinamidine cyclo-ligase: purM (GL2_26330).
(6) Aminoimidazole ribotide <=> 5-Carboxyamino-1-(5-phospho-D-ribosyl)imidazole. ATP + Aminoimidazole ribotide + HCO3- <=> ADP + Orthophosphate + 5-Carboxyamino-1-(5-phospho-D-ribosyl)imidazole (R07404, EC 6.3.4.18). Catalysed by 5-(carboxyamino)imidazole ribonucleotide synthase: purK (GL2_20090).
(7) 5-Carboxyamino-1-(5-phospho-D-ribosyl)imidazole <=> 1-(5-Phospho-D-ribosyl)-5-amino-4-imidazolecarboxylate (R07405, EC 5.4.99.18). Catalysed by 5-(carboxyamino)imidazole ribonucleotide mutase: purE-2 (GL2_13350), purE (GL2_20080).
(8) 1-(5-Phospho-D-ribosyl)-5-amino-4-imidazolecarboxylate <=> 1-(5'-Phosphoribosyl)-5-amino-4-(N-succinocarboxamide)-imidazole. ATP + 1-(5-Phospho-D-ribosyl)-5-amino-4-imidazolecarboxylate + L-Aspartate <=> ADP + Orthophosphate + 1-(5'-Phosphoribosyl)-5-amino-4-(N-succinocarboxamide)-imidazole (R04591, EC 6.3.2.6). Catalysed by phosphoribosylaminoimidazole-succinocarboxamide synthase: purC (GL2_06270).
(9) 1-(5'-Phosphoribosyl)-5-amino-4-(N-succinocarboxamide)-imidazole <=> 1-(5'-Phosphoribosyl)-5-amino-4-imidazolecarboxamide. 1-(5'-Phosphoribosyl)-5-amino-4-(N-succinocarboxamide)-imidazole <=> Fumarate + 1-(5'-Phosphoribosyl)-5-amino-4-imidazolecarboxamide (R04559, EC 4.3.2.2). Catalysed by adenylosuccinate lyase: GL2_37790.
(10) 1-(5'-Phosphoribosyl)-5-amino-4-imidazolecarboxamide <=> 1-(5'-Phosphoribosyl)-5-formamido-4-imidazolecarboxamide. 10-Formyltetrahydrofolate + 1-(5'-Phosphoribosyl)-5-amino-4-imidazolecarboxamide <=> Tetrahydrofolate + 1-(5'-Phosphoribosyl)-5-formamido-4-imidazolecarboxamide (R04560, EC 2.1.2.3). Catalysed by phosphoribosylaminoimidazolecarboxamide formyltransferase / IMP cyclohydrolase: purH (GL2_09190).
(11) 1-(5'-Phosphoribosyl)-5-formamido-4-imidazolecarboxamide <=> IMP. IMP + H2O <=> 1-(5'-Phosphoribosyl)-5-formamido-4-imidazolecarboxamide (R01127, EC 3.5.4.10). Catalysed by phosphoribosylaminoimidazolecarboxamide formyltransferase / IMP cyclohydrolase: purH.

Reaction sequence 8:
(1) L-Glutamate <=> L-Glutamyl-tRNA(Glu). tRNA(Glu) + L-Glutamate + ATP <=> L-Glutamyl-tRNA(Glu) + Diphosphate + AMP (R05578, EC 6.1.1.17). Catalysed by glutamyl-tRNA synthetase: gltX (GL2_05550).
(2) L-Glutamyl-tRNA(Glu) <=> (S)-4-Amino-5-oxopentanoate. L-Glutamyl-tRNA(Glu) + NADPH + H+ <=> (S)-4-Amino-5-oxopentanoate + tRNA(Glu) + NADP+ (R04109, EC 1.2.1.70). Catalysed by glutamyl-tRNA reductase: hemA (GL2_23330).
(3) (S)-4-Amino-5-oxopentanoate <=> 5-Aminolevulinate. 5-Aminolevulinate <=> (S)-4-Amino-5-oxopentanoate (R02272, EC 5.4.3.8). Catalysed by glutamate-1-semialdehyde 2,1-aminomutase: hemL (GL2_09010).
(4) 5-Aminolevulinate <=> Porphobilinogen. 2 5-Aminolevulinate <=> Porphobilinogen + 2 H2O (R00036, EC 4.2.1.24). Catalysed by porphobilinogen synthase: hemB (GL2_09040).
(5) Porphobilinogen <=> Hydroxymethylbilane. 4 Porphobilinogen + H2O <=> Hydroxymethylbilane + 4 Ammonia (R00084, EC 2.5.1.61). Catalysed by hydroxymethylbilane synthase: hemC (GL2_11300).
(6) Hydroxymethylbilane <=> Uroporphyrinogen III. Hydroxymethylbilane <=> Uroporphyrinogen III + H2O (R03165, EC 4.2.1.75). Catalysed by uroporphyrinogen-III synthase: hemD (GL2_11310).
(7) Uroporphyrinogen III <=> Coproporphyrinogen III. Uroporphyrinogen III <=> Coproporphyrinogen III + 4 CO2 (R03197, EC 4.1.1.37). Catalysed by uroporphyrinogen decarboxylase: hemE (GL2_11090).
(8) Coproporphyrinogen III <=> Protoporphyrinogen IX. Coproporphyrinogen III + Oxygen <=> Protoporphyrinogen IX + 2 CO2 + 2 H2O (R03220, EC 1.3.3.3). Catalysed by coproporphyrinogen III oxidase: hemF (GL2_13330). Alternatively: Coproporphyrinogen III + 2 S-Adenosyl-L-methionine <=> Protoporphyrinogen IX + 2 CO2 + 2 L-Methionine + 2 5'-Deoxyadenosine (R06895, EC 1.3.98.3). Catalysed by oxygen-independent coproporphyrinogen III oxidase: GL2_19290.
(9) Protoporphyrinogen IX <=> Protoporphyrin. Protoporphyrinogen IX + 3 Acceptor <=> Protoporphyrin + 3 Reduced acceptor (R12605, EC 1.3.99.-). Catalysed by protoporphyrinogen IX oxidase: GL2_08990.
(10) Protoporphyrin <=> Heme. Protoporphyrin + Fe2+ <=> Heme + 2 H+ (R00310, EC 4.98.1.1). Catalysed by protoporphyrin/coproporphyrin ferrochelatase: hemH (GL2_00220).

Reaction sequence 9:
(1) alpha-D-Glucose <=> alpha-D-Glucose 6-phosphate. ATP + alpha-D-Glucose <=> ADP + alpha-D-Glucose 6-phosphate (R01786, EC 2.7.1.2). Catalysed by glucokinase: glk (GL2_18090).
(2) alpha-D-Glucose 6-phosphate <=> D-Fructose 6-phosphate. Reaction R13199 (pgi), as in step 9 of reaction sequence 4.
(3) D-Fructose 6-phosphate <=> D-Fructose 1,6-bisphosphate. ATP + D-Fructose 6-phosphate <=> ADP + D-Fructose 1,6-bisphosphate (R00756, EC 2.7.1.11). Catalysed by ATP-dependent phosphofructokinase / diphosphate-dependent phosphofructokinase: pfp (GL2_22080).
(4) D-Fructose 1,6-bisphosphate <=> Glycerone phosphate + D-Glyceraldehyde 3-phosphate (R01068, EC 4.1.2.13). Catalysed by fructose-bisphosphate aldolase, class I: GL2_25690; fructose-bisphosphate aldolase, class II: fba (GL2_16750).
(5) Glycerone phosphate <=> D-Glyceraldehyde 3-phosphate. D-Glyceraldehyde 3-phosphate <=> Glycerone phosphate (R01015, EC 5.3.1.1). Catalysed by triosephosphate isomerase (TIM): tpiA (GL2_21170).
(6) D-Glyceraldehyde 3-phosphate <=> 3-Phospho-D-glyceroyl phosphate. D-Glyceraldehyde 3-phosphate + Orthophosphate + NAD+ <=> 3-Phospho-D-glyceroyl phosphate + NADH + H+ (R01061, EC 1.2.1.12). Catalysed by glyceraldehyde 3-phosphate dehydrogenase (phosphorylating): gap (GL2_23000), GL2_39250.
(7) 3-Phospho-D-glyceroyl phosphate <=> 3-Phospho-D-glycerate. ATP + 3-Phospho-D-glycerate <=> ADP + 3-Phospho-D-glyceroyl phosphate (R01512, EC 2.7.2.3). Catalysed by phosphoglycerate kinase: pgk (GL2_16740).
(8) 3-Phospho-D-glycerate <=> 2-Phospho-D-glycerate. 2-Phospho-D-glycerate <=> 3-Phospho-D-glycerate (R01518, EC 5.4.2.12). Catalysed by 2,3-bisphosphoglycerate-independent phosphoglycerate mutase: gpmI (GL2_15660).
(9) 2-Phospho-D-glycerate <=> Phosphoenolpyruvate. 2-Phospho-D-glycerate <=> Phosphoenolpyruvate + H2O (R00658, EC 4.2.1.11). Catalysed by enolase 1/2/3: eno (GL2_27080).
(10) Phosphoenolpyruvate <=> Pyruvate. ATP + Pyruvate <=> ADP + Phosphoenolpyruvate (R00200, EC 2.7.1.40). Catalysed by pyruvate kinase: pykA (GL2_15750), GL2_23010.

Reaction sequence 10:
(1) L-Aspartate <=> 4-Phospho-L-aspartate. ATP + L-Aspartate <=> ADP + 4-Phospho-L-aspartate (R00480, EC 2.7.2.4). Catalysed by aspartate kinase: GL2_25740, GL2_35380.
(2) 4-Phospho-L-aspartate <=> L-Aspartate 4-semialdehyde. L-Aspartate 4-semialdehyde + Orthophosphate + NADP+ <=> 4-Phospho-L-aspartate + NADPH + H+ (R02291, EC 1.2.1.11). Catalysed by aspartate-semialdehyde dehydrogenase: asd-1 (GL2_27340), asd (GL2_27350).
(3) L-Aspartate 4-semialdehyde <=> (2S,4S)-4-Hydroxy-2,3,4,5-tetrahydrodipicolinate. L-Aspartate 4-semialdehyde + Pyruvate <=> (2S,4S)-4-Hydroxy-2,3,4,5-tetrahydrodipicolinate + H2O (R10147, EC 4.3.3.7). Catalysed by 4-hydroxy-tetrahydrodipicolinate synthase: dapA (GL2_05950).
(4) (2S,4S)-4-Hydroxy-2,3,4,5-tetrahydrodipicolinate <=> 2,3,4,5-Tetrahydrodipicolinate. 2,3,4,5-Tetrahydrodipicolinate + NAD+ + H2O <=> (2S,4S)-4-Hydroxy-2,3,4,5-tetrahydrodipicolinate + NADH + H+ (R04198, EC 1.17.1.8). Catalysed by 4-hydroxy-tetrahydrodipicolinate reductase: dapB (GL2_20700). Alternatively: 2,3,4,5-Tetrahydrodipicolinate + NADP+ + H2O <=> (2S,4S)-4-Hydroxy-2,3,4,5-tetrahydrodipicolinate + NADPH + H+ (R04199, EC 1.17.1.8). Catalysed by 4-hydroxy-tetrahydrodipicolinate reductase: dapB.
(5) 2,3,4,5-Tetrahydrodipicolinate <=> N-Succinyl-2-L-amino-6-oxoheptanedioate. Succinyl-CoA + 2,3,4,5-Tetrahydrodipicolinate + H2O <=> CoA + N-Succinyl-2-L-amino-6-oxoheptanedioate (R04365, EC 2.3.1.117). Catalysed by 2,3,4,5-tetrahydropyridine-2,6-dicarboxylate N-succinyltransferase: dapD (GL2_01090).
(6) N-Succinyl-2-L-amino-6-oxoheptanedioate <=> N-Succinyl-LL-2,6-diaminoheptanedioate. N-Succinyl-LL-2,6-diaminoheptanedioate + 2-Oxoglutarate <=> N-Succinyl-2-L-amino-6-oxoheptanedioate + L-Glutamate (R04475, EC 2.6.1.17). Catalysed by acetylornithine/N-succinyldiaminopimelate aminotransferase: argD_1 (GL2_24740); N-succinyldiaminopimelate aminotransferase: GL2_01060.
(7) N-Succinyl-LL-2,6-diaminoheptanedioate <=> LL-2,6-Diaminoheptanedioate. N-Succinyl-LL-2,6-diaminoheptanedioate + H2O <=> Succinate + LL-2,6-Diaminoheptanedioate (R02734, EC 3.5.1.18). Catalysed by succinyl-diaminopimelate desuccinylase: dapE (GL2_01100).
(8) LL-2,6-Diaminoheptanedioate <=> meso-2,6-Diaminoheptanedioate (R02735, EC 5.1.1.7). Catalysed by diaminopimelate epimerase: dapF (GL2_11620).
(9) meso-2,6-Diaminoheptanedioate <=> L-Lysine. meso-2,6-Diaminoheptanedioate <=> L-Lysine + CO2 (R00451, EC 4.1.1.20). Catalysed by diaminopimelate decarboxylase: lysA (GL2_11610), GL2_31460.

Reaction sequence 11:
(1) L-Leucine <=> 4-Methyl-2-oxopentanoate. L-Leucine + 2-Oxoglutarate <=> 4-Methyl-2-oxopentanoate + L-Glutamate (R01090, EC 2.6.1.42). Catalysed by branched-chain amino acid aminotransferase: ilvE_1, ilvE_2.
(2) 4-Methyl-2-oxopentanoate + Enzyme N6-(lipoyl)lysine => [Dihydrolipoyllysine-residue (2-methylpropanoyl)transferase] S-(3-methylbutanoyl)dihydrolipoyllysine. 4-Methyl-2-oxopentanoate + Thiamin diphosphate <=> 3-Methyl-1-hydroxybutyl-ThPP + CO2 (R07601, EC 1.2.4.4). Catalysed by 2-oxoisovalerate dehydrogenase E1 component subunit alpha: GL2_14040; 2-oxoisovalerate dehydrogenase E1 component subunit beta: GL2_14050. Then: 3-Methyl-1-hydroxybutyl-ThPP + Enzyme N6-(lipoyl)lysine <=> [Dihydrolipoyllysine-residue (2-methylpropanoyl)transferase] S-(3-methylbutanoyl)dihydrolipoyllysine + Thiamin diphosphate (R07602, EC 1.2.4.4). Catalysed by 2-oxoisovalerate dehydrogenase E1 component subunit alpha: GL2_14040; 2-oxoisovalerate dehydrogenase E1 component subunit beta: GL2_14050.
(3) [Dihydrolipoyllysine-residue (2-methylpropanoyl)transferase] S-(3-methylbutanoyl)dihydrolipoyllysine <=> 3-Methylbutanoyl-CoA + Enzyme N6-(dihydrolipoyl)lysine. 3-Methylbutanoyl-CoA + Enzyme N6-(dihydrolipoyl)lysine <=> CoA + [Dihydrolipoyllysine-residue (2-methylpropanoyl)transferase] S-(3-methylbutanoyl)dihydrolipoyllysine (R04097, EC 2.3.1.168). Catalysed by 2-oxoisovalerate dehydrogenase E2 component (dihydrolipoyl transacylase): GL2_14060.
(4) Enzyme N6-(dihydrolipoyl)lysine <=> Enzyme N6-(lipoyl)lysine. Reaction R07618 (lpdG), as in step 6 of reaction sequence 5.
(5) From the product of step 3: 3-Methylbutanoyl-CoA <=> 3-Methylcrotonyl-CoA. 3-Methylbutanoyl-CoA + FAD <=> 3-Methylcrotonyl-CoA + FADH2 (R04095, EC 1.3.8.4, 1.3.8.7). Catalysed by acyl-CoA dehydrogenase: GL2_25300, GL2_31510, GL2_32290; isovaleryl-CoA dehydrogenase: liuA (GL2_10120).
(6) 3-Methylcrotonyl-CoA <=> 3-Methylglutaconyl-CoA. ATP + 3-Methylcrotonyl-CoA + HCO3- <=> ADP + Orthophosphate + 3-Methylglutaconyl-CoA (R04138, EC 6.4.1.4). Catalysed by 3-methylcrotonyl-CoA carboxylase alpha subunit: liuD (GL2_10090); 3-methylcrotonyl-CoA carboxylase beta subunit: mccB (GL2_10110).
(7) 3-Methylglutaconyl-CoA <=> (S)-3-Hydroxy-3-methylglutaryl-CoA. (S)-3-Hydroxy-3-methylglutaryl-CoA <=> 3-Methylglutaconyl-CoA + H2O (R02085, EC 4.2.1.18). Catalysed by methylglutaconyl-CoA hydratase: GL2_10100.
(8) (S)-3-Hydroxy-3-methylglutaryl-CoA <=> Acetoacetate. (S)-3-Hydroxy-3-methylglutaryl-CoA <=> Acetyl-CoA + Acetoacetate (R01360, EC 4.1.3.4). Catalysed by hydroxymethylglutaryl-CoA lyase: liuE (GL2_10080).

Reaction sequence 12:
(1) Chorismate <=> 4-Hydroxybenzoate. 4-Hydroxybenzoate + Pyruvate <=> Chorismate (R01302, EC 4.1.3.40). Catalysed by chorismate lyase: ubiC (GL2_14450).
(2) 4-Hydroxybenzoate + all-trans-Polyprenyl diphosphate <=> 4-Hydroxy-3-polyprenylbenzoate. all-trans-Polyprenyl diphosphate + 4-Hydroxybenzoate <=> 4-Hydroxy-3-polyprenylbenzoate + Diphosphate (R05000, EC 2.5.1.39). Catalysed by 4-hydroxybenzoate polyprenyltransferase: ubiA (GL2_14440).
(3) 4-Hydroxy-3-polyprenylbenzoate <=> 2-Polyprenylphenol. 2-Polyprenylphenol + CO2 <=> 4-Hydroxy-3-polyprenylbenzoate (R04985, EC 4.1.1.98). Catalysed by 4-hydroxy-3-polyprenylbenzoate decarboxylase: ubiD (GL2_11370); flavin prenyltransferase: ubiX (GL2_22100).
(4) 2-Polyprenylphenol <=> 2-Polyprenyl-6-hydroxyphenol. 2-Polyprenylphenol + NADPH + H+ + Oxygen <=> 2-Polyprenyl-6-hydroxyphenol + NADP+ + H2O (R08768, EC 1.14.13.240). Catalysed by 2-polyprenylphenol 6-hydroxylase: GL2_17400.
(5) 2-Polyprenyl-6-hydroxyphenol <=> 2-Polyprenyl-6-methoxyphenol. 2-Polyprenyl-6-hydroxyphenol + S-Adenosyl-L-methionine <=> 2-Polyprenyl-6-methoxyphenol + S-Adenosyl-L-homocysteine (R08769, EC 2.1.1.222). Catalysed by 2-polyprenyl-6-hydroxyphenyl methylase / 3-demethylubiquinone-9 3-methyltransferase: ubiG (GL2_42850).
(6) 2-Polyprenyl-6-methoxyphenol <=> 2-Methoxy-6-all-trans-polyprenyl-1,4-benzoquinol. 2-Polyprenyl-6-methoxyphenol + Oxygen <=> 2-Methoxy-6-all-trans-polyprenyl-1,4-benzoquinol + H2O (R12658, EC 1.14.13.-). Catalysed by 2-octaprenyl-6-methoxyphenol hydroxylase: ubiH (GL2_17390).
(7) 2-Methoxy-6-all-trans-polyprenyl-1,4-benzoquinol <=> 5-Methoxy-2-methyl-3-(all-trans-polyprenyl)benzene-1,4-diol. S-Adenosyl-L-methionine + 2-Methoxy-6-all-trans-polyprenyl-1,4-benzoquinol <=> S-Adenosyl-L-homocysteine + 5-Methoxy-2-methyl-3-(all-trans-polyprenyl)benzene-1,4-diol (R09737, EC 2.1.1.201). Catalysed by demethylmenaquinone methyltransferase / 2-methoxy-6-polyprenyl-1,4-benzoquinol methylase: ubiE (GL2_15060).
(8) 5-Methoxy-2-methyl-3-(all-trans-polyprenyl)benzene-1,4-diol <=> 3-Demethylubiquinol. 5-Methoxy-2-methyl-3-(all-trans-polyprenyl)benzene-1,4-diol + Reduced acceptor + Oxygen <=> 3-Demethylubiquinol + Acceptor + H2O (R12067, EC 1.14.99.60). Catalysed by 3-demethoxyubiquinol 3-hydroxylase: coq7 (GL2_09210).
(9) 3-Demethylubiquinol <=> Ubiquinol. S-Adenosyl-L-methionine + 3-Demethylubiquinol <=> S-Adenosyl-L-homocysteine + Ubiquinol (R12657, EC 2.1.1.64). Catalysed by 2-polyprenyl-6-hydroxyphenyl methylase / 3-demethylubiquinone-9 3-methyltransferase: ubiG.

Reaction sequence 13:
(1) Oxaloacetate + Propanoyl-CoA <=> 2-Methylcitrate. 2-Methylcitrate + CoA <=> Propanoyl-CoA + Oxaloacetate + H2O (R00931, EC 2.3.3.5). Catalysed by 2-methylcitrate synthase: prpC.
(2) 2-Methylcitrate <=> 2-Methyl-trans-aconitate. 2-Methylcitrate <=> 2-Methyl-trans-aconitate + H2O (R11263, EC 4.2.1.117). Catalysed by 2-methylcitrate dehydratase (2-methyl-trans-aconitate forming): acnA (GL2_33980).
(3) 2-Methyl-trans-aconitate <=> (Z)-But-2-ene-1,2,3-tricarboxylate (R11264, EC 5.3.3.-). Catalysed by 2-methylaconitate isomerase: GL2_33990.
- Alternative to steps 2-3: 2-Methylcitrate <=> (Z)-But-2-ene-1,2,3-tricarboxylate. 2-Methylcitrate <=> (Z)-But-2-ene-1,2,3-tricarboxylate + H2O (R04424, EC 4.2.1.79). Catalysed by 2-methylcitrate dehydratase: prpD (GL2_34260).
(4) (Z)-But-2-ene-1,2,3-tricarboxylate <=> (2S,3R)-3-Hydroxybutane-1,2,3-tricarboxylate. (2S,3R)-3-Hydroxybutane-1,2,3-tricarboxylate <=> (Z)-But-2-ene-1,2,3-tricarboxylate + H2O (R04425, EC 4.2.1.99). Catalysed by aconitate hydratase 2 / 2-methylisocitrate dehydratase: acnB.
(5) (2S,3R)-3-Hydroxybutane-1,2,3-tricarboxylate <=> Succinate. (2S,3R)-3-Hydroxybutane-1,2,3-tricarboxylate <=> Pyruvate + Succinate (R00409, EC 4.1.3.30). Catalysed by isocitrate/methylisocitrate lyase: GL2_38020; methylisocitrate lyase: prpB (GL2_33960).
(6) Succinate <=> Fumarate. Reaction R02164 (sdhA, sdhB, GL2_24330, sdhD), as in step 8 of reaction sequence 5.
(7) Fumarate <=> (S)-Malate. Reaction R01082 (GL2_26410, fumC1), as in step 9 of reaction sequence 5.
(8) (S)-Malate <=> Oxaloacetate. Reaction R00342 (mdh), as in step 10 of reaction sequence 5.

Reaction sequence 14:
(1) ADP <=> dADP. dADP + Thioredoxin disulfide + H2O <=> Thioredoxin + ADP (R02017, EC 1.17.4.1). Catalysed by ribonucleoside-diphosphate reductase alpha chain: nrdA (GL2_24720); ribonucleoside-diphosphate reductase beta chain: nrdB (GL2_24710).
(2) dADP <=> dATP. ATP + dADP <=> ADP + dATP (R01137, EC 2.7.4.6). Catalysed by nucleoside-diphosphate kinase: ndk (GL2_03800).
(3) New starting compound: GDP <=> dGDP. dGDP + Thioredoxin disulfide + H2O <=> GDP + Thioredoxin (R02019, EC 1.17.4.1). Catalysed by ribonucleoside-diphosphate reductase alpha chain: nrdA; ribonucleoside-diphosphate reductase beta chain: nrdB.
(4) dGDP <=> dGTP. ATP + dGDP <=> ADP + dGTP (R01857, EC 2.7.4.6). Catalysed by nucleoside-diphosphate kinase: ndk.
(5) New starting compound: CDP <=> dCDP. dCDP + Thioredoxin disulfide + H2O <=> Thioredoxin + CDP (R02024, EC 1.17.4.1). Catalysed by ribonucleoside-diphosphate reductase alpha chain: nrdA; ribonucleoside-diphosphate reductase beta chain: nrdB.
(6) dCDP <=> dCTP. ATP + dCDP <=> ADP + dCTP (R02326, EC 2.7.4.6). Catalysed by nucleoside-diphosphate kinase: ndk.
(7) New starting compound: UDP <=> dUDP. dUDP + Thioredoxin disulfide + H2O <=> Thioredoxin + UDP (R02018, EC 1.17.4.1). Catalysed by ribonucleoside-diphosphate reductase alpha chain: nrdA; ribonucleoside-diphosphate reductase beta chain: nrdB.
(8) dUDP <=> dUTP. ATP + dUDP <=> ADP + dUTP (R02331, EC 2.7.4.6). Catalysed by nucleoside-diphosphate kinase: ndk.

Reaction sequence 15:
(1) L-Glutamyl-tRNA(Glu) <=> (S)-4-Amino-5-oxopentanoate. Reaction R04109 (hemA), as in step 2 of reaction sequence 8.
(2) (S)-4-Amino-5-oxopentanoate <=> 5-Aminolevulinate. Reaction R02272 (hemL), as in step 3 of reaction sequence 8.
(3) 5-Aminolevulinate <=> Porphobilinogen. Reaction R00036 (hemB), as in step 4 of reaction sequence 8.
(4) Porphobilinogen <=> Hydroxymethylbilane. Reaction R00084 (hemC), as in step 5 of reaction sequence 8.
(5) Hydroxymethylbilane <=> Uroporphyrinogen III. Reaction R03165 (hemD), as in step 6 of reaction sequence 8.
(6) Uroporphyrinogen III <=> Precorrin 2. 2 S-Adenosyl-L-methionine + Uroporphyrinogen III <=> 2 S-Adenosyl-L-homocysteine + Precorrin 2 (R03194, EC 2.1.1.107). Catalysed by uroporphyrin-III C-methyltransferase / precorrin-2 dehydrogenase / sirohydrochlorin ferrochelatase: cysG (GL2_37600); uroporphyrin-III C-methyltransferase: GL2_11320.
(7) Precorrin 2 <=> Sirohydrochlorin. Precorrin 2 + NAD+ <=> Sirohydrochlorin + NADH + H+ (R03947, EC 1.3.1.76). Catalysed by uroporphyrin-III C-methyltransferase / precorrin-2 dehydrogenase / sirohydrochlorin ferrochelatase: cysG.
(8) Sirohydrochlorin <=> Siroheme. Siroheme + 2 H+ <=> Fe2+ + Sirohydrochlorin (R02864, EC 4.99.1.4). Catalysed by uroporphyrin-III C-methyltransferase / precorrin-2 dehydrogenase / sirohydrochlorin ferrochelatase: cysG.

Reaction sequence 16:
(1) GTP <=> Formamidopyrimidine nucleoside triphosphate. Reaction R00428 (folE2_1, folE2_2), as in step 1 of reaction sequence 3.
(2) Formamidopyrimidine nucleoside triphosphate <=> 2,5-Diaminopyrimidine nucleoside triphosphate. Reaction R05046 (folE2_1, folE2_2), as in step 2 of reaction sequence 3.
(3) 2,5-Diaminopyrimidine nucleoside triphosphate <=> 2,5-Diamino-6-(5'-triphosphoryl-3',4'-trihydroxy-2'-oxopentyl)-amino-4-oxopyrimidine. Reaction R05048 (folE2_1, folE2_2), as in step 3 of reaction sequence 3.
(4) 2,5-Diamino-6-(5'-triphosphoryl-3',4'-trihydroxy-2'-oxopentyl)-amino-4-oxopyrimidine <=> 7,8-Dihydroneopterin 3'-triphosphate. Reaction R04639 (folE2_1, folE2_2), as in step 4 of reaction sequence 3.
(5) 7,8-Dihydroneopterin 3'-triphosphate <=> 6-Carboxy-5,6,7,8-tetrahydropterin. 7,8-Dihydroneopterin 3'-triphosphate + H2O <=> 6-Carboxy-5,6,7,8-tetrahydropterin + Acetaldehyde + Triphosphate (R09959, EC 4.1.2.50). Catalysed by 6-pyruvoyltetrahydropterin/6-carboxytetrahydropterin synthase: queD_2 (GL2_34500).
(6) 6-Carboxy-5,6,7,8-tetrahydropterin <=> 7-Carboxy-7-carbaguanine. 6-Carboxy-5,6,7,8-tetrahydropterin <=> 7-Carboxy-7-carbaguanine + Ammonia (R10002, EC 4.3.99.3). Catalysed by 7-carboxy-7-deazaguanine synthase: queE (GL2_06340).
(7) 7-Carboxy-7-carbaguanine <=> 7-Cyano-7-carbaguanine. 2 ATP + Ammonia + 7-Carboxy-7-carbaguanine <=> 2 AMP + 2 Diphosphate + 7-Cyano-7-carbaguanine (R09978, EC 6.3.4.20). Catalysed by 7-cyano-7-deazaguanine synthase: queC (GL2_06330).
(8) 7-Cyano-7-carbaguanine <=> 7-Aminomethyl-7-carbaguanine. 7-Aminomethyl-7-carbaguanine + 2 NADP+ <=> 7-Cyano-7-carbaguanine + 2 NADPH + 2 H+ (R07605, EC 1.7.1.13). Catalysed by 7-cyano-7-deazaguanine reductase: queF (GL2_28430).

Reaction sequence 17:
(1) Phosphoenolpyruvate + D-Erythrose 4-phosphate <=> 2-Dehydro-3-deoxy-D-arabino-heptonate 7-phosphate. Phosphoenolpyruvate + D-Erythrose 4-phosphate + H2O <=> 2-Dehydro-3-deoxy-D-arabino-heptonate 7-phosphate + Orthophosphate (R01826, EC 2.5.1.54). Catalysed by 3-deoxy-7-phosphoheptulonate synthase: GL2_30240, GL2_32810.
(2) 2-Dehydro-3-deoxy-D-arabino-heptonate 7-phosphate <=> 3-Dehydroquinate. 2-Dehydro-3-deoxy-D-arabino-heptonate 7-phosphate <=> 3-Dehydroquinate + Orthophosphate (R03083, EC 4.2.3.4). Catalysed by 3-dehydroquinate synthase: aroB (GL2_11120).
(3) 3-Dehydroquinate <=> 3-Dehydroshikimate. 3-Dehydroquinate <=> 3-Dehydroshikimate + H2O (R03084, EC 4.2.1.10). Catalysed by 3-dehydroquinate dehydratase II: aroQ (GL2_09120), GL2_32110.
(4) 3-Dehydroshikimate <=> Shikimate. Shikimate + NADP+ <=> 3-Dehydroshikimate + NADPH + H+ (R02413, EC 1.1.1.25). Catalysed by shikimate dehydrogenase: aroE (GL2_13310).
(5) Shikimate <=> Shikimate 3-phosphate. ATP + Shikimate <=> ADP + Shikimate 3-phosphate (R02412, EC 2.7.1.71). Catalysed by shikimate kinase: aroK (GL2_11130), GL2_42970.
(6) Shikimate 3-phosphate <=> 5-O-(1-Carboxyvinyl)-3-phosphoshikimate. Phosphoenolpyruvate + Shikimate 3-phosphate <=> Orthophosphate + 5-O-(1-Carboxyvinyl)-3-phosphoshikimate (R03460, EC 2.5.1.19). Catalysed by cyclohexadieny/prephenate dehydrogenase / 3-phosphoshikimate 1-carboxyvinyltransferase: aroA (GL2_42800).
(7) 5-O-(1-Carboxyvinyl)-3-phosphoshikimate <=> Chorismate. 5-O-(1-Carboxyvinyl)-3-phosphoshikimate <=> Chorismate + Orthophosphate (R01714, EC 4.2.3.5). Catalysed by chorismate synthase: aroC (GL2_24940).

Reaction sequence 18:
(1) D-Erythrose 4-phosphate <=> 4-Phospho-D-erythronate. D-Erythrose 4-phosphate + NAD+ + H2O <=> 4-Phospho-D-erythronate + NADH + H+ (R01825, EC 1.2.1.72). Catalysed by D-erythrose 4-phosphate dehydrogenase: epd (GL2_15180).
(2) 4-Phospho-D-erythronate <=> 2-Oxo-3-hydroxy-4-phosphobutanoate. 4-Phospho-D-erythronate + NAD+ <=> 2-Oxo-3-hydroxy-4-phosphobutanoate + NADH + H+ (R04210, EC 1.1.1.290). Catalysed by erythronate-4-phosphate dehydrogenase: pdxB (GL2_28340).
(3) 2-Oxo-3-hydroxy-4-phosphobutanoate <=> O-Phospho-4-hydroxy-L-threonine. O-Phospho-4-hydroxy-L-threonine + 2-Oxoglutarate <=> 2-Oxo-3-hydroxy-4-phosphobutanoate + L-Glutamate (R05085, EC 2.6.1.52). Catalysed by phosphoserine aminotransferase: serC (GL2_42820).
(4) O-Phospho-4-hydroxy-L-threonine <=> 2-Amino-3-oxo-4-phosphonooxybutyrate. O-Phospho-4-hydroxy-L-threonine + NAD+ <=> 2-Amino-3-oxo-4-phosphonooxybutyrate + NADH + H+ (R05681, EC 1.1.1.262). Catalysed by 4-hydroxythreonine-4-phosphate dehydrogenase: pdxA1 (GL2_09350).
(5) 2-Amino-3-oxo-4-phosphonooxybutyrate <=> 3-Amino-2-oxopropyl phosphate. 2-Amino-3-oxo-4-phosphonooxybutyrate <=> 3-Amino-2-oxopropyl phosphate + CO2 (R07406, EC 1.1.1.262). Catalysed by 4-hydroxythreonine-4-phosphate dehydrogenase: pdxA1.
(6) 3-Amino-2-oxopropyl phosphate <=> Pyridoxine phosphate. 3-Amino-2-oxopropyl phosphate + 1-Deoxy-D-xylulose 5-phosphate <=> Pyridoxine phosphate + Orthophosphate + 2 H2O (R05838, EC 2.6.99.2). Catalysed by pyridoxine 5-phosphate synthase: pdxJ (GL2_01280).
(7) Pyridoxine phosphate <=> Pyridoxal phosphate. Pyridoxine phosphate + Oxygen <=> Hydrogen peroxide + Pyridoxal phosphate (R00278, EC 1.4.3.5). Catalysed by pyridoxamine 5'-phosphate oxidase: pdxH (GL2_27860).

Reaction sequence 19:
(1) D-Fructose 6-phosphate <=> D-Glucosamine 6-phosphate. L-Glutamine + D-Fructose 6-phosphate <=> L-Glutamate + D-Glucosamine 6-phosphate (R00768, EC 2.6.1.16). Catalysed by glutamine---fructose-6-phosphate transaminase (isomerizing): nagB_1 (GL2_01700), glmS (GL2_14080), nagB_2 (GL2_22930).
(2) D-Glucosamine 6-phosphate <=> alpha-D-Glucosamine 1-phosphate. alpha-D-Glucosamine 1-phosphate <=> D-Glucosamine 6-phosphate (R02060, EC 5.4.2.10). Catalysed by phosphoglucosamine mutase: glmM (GL2_21160).
(3) alpha-D-Glucosamine 1-phosphate <=> N-Acetyl-alpha-D-glucosamine 1-phosphate. Acetyl-CoA + alpha-D-Glucosamine 1-phosphate <=> CoA + N-Acetyl-alpha-D-glucosamine 1-phosphate (R05332, EC 2.3.1.157). Catalysed by bifunctional UDP-N-acetylglucosamine pyrophosphorylase / glucosamine-1-phosphate N-acetyltransferase: glmU (GL2_14030).

This pathway is Metabolic pathways - Microbulbifer sp. GL-2.
KEGG pathway micz01100
